# Base excision repair - Escherichia coli O9 HS (commensal)
KEGG pathway ecx03410
Organism: Escherichia coli O9 HS (commensal) (Prokaryotes > Bacteria > Enterobacteria > Escherichia)
Derived from the reference map by orthology, which does not show that the pathway is active here.
Class: Genetic Information Processing > Replication and repair

[Genes]
  nth (EcHS_A1709): endonuclease III [K10773; EC 3.2.2.-, 4.2.99.18]
  ung (EcHS_A2737): uracil-DNA glycosylase [K03648; EC 3.2.2.27]
  mutY (EcHS_A3122): A/G-specific adenine glycosylase [K03575; EC 3.2.2.31]
  mutM (EcHS_A3844): formamidopyrimidine-DNA glycosylase [K10563; EC 3.2.2.23, 4.2.99.18]
  nei (EcHS_A0762): endonuclease VIII [K05522; EC 3.2.2.-, 4.2.99.18]
  alkA (EcHS_A2209): DNA-3-methyladenine glycosylase 2 [K01247; EC 3.2.2.21]
  tag (EcHS_A3749): DNA-3-methyladenine glycosylase I [K01246; EC 3.2.2.20]
  mug (EcHS_A3249): G/U mismatch-specific DNA glycosylase [K03649; EC 3.2.2.28]
  xth (EcHS_A1833): exodeoxyribonuclease III [K01142; EC 3.1.11.2]
  nfo (EcHS_A2295): endonuclease 4 [K01151; EC 3.1.21.2]
  polA (EcHS_A4088): DNA polymerase I [K02335; EC 2.7.7.7]
  recJ (EcHS_A3051): single-stranded-DNA-specific exonuclease RecJ [K07462; EC 3.1.-.-]
  ligB (EcHS_A3858): NAD(+)-dependent DNA ligase LigB [K01972; EC 6.5.1.2]
  ligA (EcHS_A2546): DNA ligase, NAD-dependent [K01972; EC 6.5.1.2]
